MYb535 (Mvgnu/glyclact): Glycerophospholipid metabolism
Organism: an organism or community that the file does not name
158 reactions and 28 genes.
The model file names no subsystems; reactions are grouped by the subsystem or pathway that their identifiers have in BiGG, VMH, KEGG or MetaCyc, so a group may be only a fragment of its pathway.

- 2-Acyl-sn-glycero-3-phosphoethanolamine (n-C14:0) + ATP + Tetradecanoate (n-C14:0) -> AMP + Phosphatidylethanolamine (ditetradecanoyl, n-C14:0) + Diphosphate in the cytosol. 2-acyl-glycerophospho-ethanolamine acyltransferase (n-C14:0), encoded by OHGILKNJ_01232.
- 2-Acyl-sn-glycero-3-phosphoethanolamine (n-C16:0) + ATP + Hexadecanoate (n-C16:0) -> AMP + Phosphatidylethanolamine (dihexadecanoyl, n-C16:0) + Diphosphate in the cytosol. 2-acyl-glycerophospho-ethanolamine acyltransferase (n-C16:0) (EC 2.3.1.40), encoded by OHGILKNJ_01232.
- 2-Acyl-sn-glycero-3-phosphoethanolamine (n-C18:0) + ATP + Octadecanoate (n-C18:0) -> AMP + Phosphatidylethanolamine (dioctadecanoyl, n-C18:0) + Diphosphate in the cytosol. 2-acyl-glycerophospho-ethanolamine acyltransferase (n-C18:0) (EC 2.3.1.40), encoded by OHGILKNJ_01232.
- 2-Acyl-sn-glycero-3-phosphoethanolamine (n-C18:1) + ATP + Octadecenoate (n-C18:1) -> AMP + Phosphatidylethanolamine (dioctadec-11-enoyl, n-C18:1) + Diphosphate in the cytosol. 2-acyl-glycerophospho-ethanolamine acyltransferase (n-C18:1), encoded by OHGILKNJ_01232.
- 2-Acyl-sn-glycero-3-phosphoglycerol (n-C14:0) + ATP + Tetradecanoate (n-C14:0) -> AMP + Phosphatidylglycerol (ditetradecanoyl, n-C14:0) + Diphosphate in the cytosol. 2-acyl-glycerophospho-glycerol acyltransferase (n-C14:0), encoded by OHGILKNJ_01232.
- 2-Acyl-sn-glycero-3-phosphoglycerol (n-C16:0) + ATP + Hexadecanoate (n-C16:0) -> AMP + Phosphatidylglycerol (dihexadecanoyl, n-C16:0) + Diphosphate in the cytosol. 2-acyl-glycerophospho-glycerol acyltransferase (n-C16:0), encoded by OHGILKNJ_01232.
- 2-Acyl-sn-glycero-3-phosphoglycerol (n-C18:0) + ATP + Octadecanoate (n-C18:0) -> AMP + Phosphatidylglycerol (dioctadecanoyl, n-C18:0) + Diphosphate in the cytosol. 2-acyl-glycerophospho-glycerol acyltransferase (n-C18:0), encoded by OHGILKNJ_01232.
- 2-Acyl-sn-glycero-3-phosphoglycerol (n-C18:1) + ATP + Octadecenoate (n-C18:1) -> AMP + Phosphatidylglycerol (dioctadec-11-enoyl, n-C18:1) + Diphosphate in the cytosol. 2-acyl-glycerophospho-glycerol acyltransferase (n-C18:1), encoded by OHGILKNJ_01232.
- Dodecanoyl-ACP (n-C12:0ACP) + H+ + Phosphate -> Acyl carrier protein + Dodecanoly-phosphate (n-C12:0) in the cytosol. Acyl-(acyl carrier protein):phosphate acyltransferase (C12:0), encoded by OHGILKNJ_03084 and OHGILKNJ_03088.
- Dodecanoly-phosphate (n-C12:0) + Glycerol 3-phosphate -> 1-dodecanoyl-sn-glycerol 3-phosphate + H+ + Phosphate in the cytosol. Acyl-phosphate:glycerol-3-phosphate acyltransferase (C12:0), encoded by OHGILKNJ_02023.
- 1-dodecanoyl-sn-glycerol 3-phosphate + Dodecanoyl-ACP (n-C12:0ACP) -> Acyl carrier protein + 1,2-didodecanoyl-sn-glycerol 3-phosphate in the cytosol. 1-tetradecanoyl-sn-glycerol 3-phosphate O-acyltransferase (n-C12:0) (EC 2.3.1.51), encoded by OHGILKNJ_02057 or OHGILKNJ_02088.
- CTP + H+ + 1,2-didodecanoyl-sn-glycerol 3-phosphate -> CDP-1,2-didodecanoylglycerol + Diphosphate in the cytosol. CDP-diacylglycerol synthetase (n-C12:0) (EC 2.7.7.41), encoded by OHGILKNJ_04464.
- CDP-1,2-didodecanoylglycerol + H2O -> CMP + 2 H+ + 1,2-didodecanoyl-sn-glycerol 3-phosphate in the cytosol. CDP-Diacylglycerol pyrophostatase (n-C12:0) (EC 3.6.1.26), encoded by OHGILKNJ_01368.
- H2O + 1,2-didodecanoyl-sn-glycerol 3-phosphate -> 1,2-Diacyl-sn-glycerol (didodecanoyl, n-C12:0) + Phosphate in the cytosol. Phosphatidate phosphatase (n-C12:0), encoded by OHGILKNJ_03852.
- 1,2-Diacyl-sn-glycerol (didodecanoyl, n-C12:0) + ATP -> ADP + H+ + 1,2-didodecanoyl-sn-glycerol 3-phosphate in the cytosol. Diacylglycerol kinase (n-C12:0), encoded by OHGILKNJ_00197.
- CDP-1,2-didodecanoylglycerol + Glycerol 3-phosphate -> CMP + H+ + Phosphatidylglycerophosphate (didodecanoyl, n-C12:0) in the cytosol. Phosphatidylglycerol synthase (n-C12:0) (EC 2.7.8.5), encoded by OHGILKNJ_02992.
- H2O + Phosphatidylglycerophosphate (didodecanoyl, n-C12:0) -> Phosphatidylglycerol (didodecanoyl, n-C12:0) + Phosphate in the cytosol. Phosphatidylglycerol phosphate phosphatase (n-C14:0) (EC 3.1.3.27), encoded by OHGILKNJ_02387 or OHGILKNJ_03852.
- CDP-1,2-didodecanoylglycerol + L-Serine -> CMP + H+ + Phosphatidylserine (didodecanoyl, n-C12:0) in the cytosol. Phosphatidylserine syntase (n-C12:0) (EC 2.7.8.8), encoded by OHGILKNJ_00442.
- H+ + Phosphatidylserine (didodecanoyl, n-C12:0) -> CO2 + Phosphatidylethanolamine (didodecanoyl, n-C12:0) in the cytosol. Phosphatidylserine decarboxylase (n-C12:0) (EC 4.1.1.65), encoded by OHGILKNJ_00068.
- Dodecanoly-phosphate (n-C12:0) + H2O -> Dodecanoate (n-C12:0) + 2 H+ + Phosphate in the cytosol. Acylphosphatase (C12:0), encoded by OHGILKNJ_02959.
- 2-Acyl-sn-glycero-3-phosphoethanolamine (n-C12:0) + ATP + Dodecanoate (n-C12:0) -> AMP + Phosphatidylethanolamine (didodecanoyl, n-C12:0) + Diphosphate in the cytosol. 2-acyl-glycerophospho-ethanolamine acyltransferase (n-C12:0), encoded by OHGILKNJ_01232.
- 2-Acyl-sn-glycero-3-phosphoglycerol (n-C12:0) + ATP + Dodecanoate (n-C12:0) -> AMP + Phosphatidylglycerol (didodecanoyl, n-C12:0) + Diphosphate in the cytosol. 2-acyl-glycerophospho-glycerol acyltransferase (n-C12:0), encoded by OHGILKNJ_01232.
- H+ + Phosphate + Cis-tetradec-7-enoyl-[acyl-carrier protein] (n-C14:1) -> Acyl carrier protein + Tetradecanoyl-phosphate (n-C14:1) in the cytosol. Acyl-(acyl carrier protein):phosphate acyltransferase (C14:1), encoded by OHGILKNJ_03084 and OHGILKNJ_03088.
- Glycerol 3-phosphate + Tetradecanoyl-phosphate (n-C14:1) -> 1-tetradec-7-enoyl-sn-glycerol 3-phosphate + H+ + Phosphate in the cytosol. Acyl-phosphate:glycerol-3-phosphate acyltransferase (C14:1), encoded by OHGILKNJ_02023.
- 1-tetradec-7-enoyl-sn-glycerol 3-phosphate + Cis-tetradec-7-enoyl-[acyl-carrier protein] (n-C14:1) -> Acyl carrier protein + 1,2-ditetradec-7-enoyl-sn-glycerol 3-phosphate in the cytosol. 1-tetradec-7-enoyl-sn-glycerol 3-phosphate O-acyltransferase (n-C14:1) (EC 2.3.1.51), encoded by OHGILKNJ_02057.
- CTP + H+ + 1,2-ditetradec-7-enoyl-sn-glycerol 3-phosphate -> CDP-1,2-ditetradec-7-enoylglycerol + Diphosphate in the cytosol. CDP-diacylglycerol synthetase (n-C14:1) (EC 2.7.7.41), encoded by OHGILKNJ_04464.
- CDP-1,2-ditetradec-7-enoylglycerol + H2O -> CMP + 2 H+ + 1,2-ditetradec-7-enoyl-sn-glycerol 3-phosphate in the cytosol. CDP-Diacylglycerol pyrophostatase (n-C14:1) (EC 3.6.1.26), encoded by OHGILKNJ_01368.
- H2O + 1,2-ditetradec-7-enoyl-sn-glycerol 3-phosphate -> 1,2-Diacyl-sn-glycerol (ditetradec-7-enoyl, n-C14:1) + Phosphate in the cytosol. Phosphatidate phosphatase (n-C14:1), encoded by OHGILKNJ_03852.
- 1,2-Diacyl-sn-glycerol (ditetradec-7-enoyl, n-C14:1) + ATP -> ADP + H+ + 1,2-ditetradec-7-enoyl-sn-glycerol 3-phosphate in the cytosol. Diacylglycerol kinase (n-C14:1), encoded by OHGILKNJ_00197.
- CDP-1,2-ditetradec-7-enoylglycerol + Glycerol 3-phosphate -> CMP + H+ + Phosphatidylglycerophosphate (ditetradec-7-enoyl, n-C14:1) in the cytosol. Phosphatidylglycerol synthase (n-C14:1), encoded by OHGILKNJ_02992.
- H2O + Phosphatidylglycerophosphate (ditetradec-7-enoyl, n-C14:1) -> Phosphatidylglycerol (ditetradec-7-enoyl, n-C14:1) + Phosphate in the cytosol. Phosphatidylglycerol phosphate phosphatase (n-C14:1), encoded by OHGILKNJ_02387 or OHGILKNJ_03852.
- CDP-1,2-ditetradec-7-enoylglycerol + L-Serine -> CMP + H+ + Phosphatidylserine (ditetradec-7-enoyl, n-C14:1) in the cytosol. Phosphatidylserine syntase (n-C14:1), encoded by OHGILKNJ_00442.
- H+ + Phosphatidylserine (ditetradec-7-enoyl, n-C14:1) -> CO2 + Phosphatidylethanolamine (ditetradec-7-enoyl, n-C14:1) in the cytosol. Phosphatidylserine decarboxylase (n-C14:1), encoded by OHGILKNJ_00068.
- H2O + Tetradecanoyl-phosphate (n-C14:1) -> 2 H+ + Phosphate + Tetradecenoate (n-C14:1) in the cytosol. Acylphosphatase (C14:1), encoded by OHGILKNJ_02959.
- 2-Acyl-sn-glycero-3-phosphoethanolamine (n-C14:1) + ATP + Tetradecenoate (n-C14:1) -> AMP + Phosphatidylethanolamine (ditetradec-7-enoyl, n-C14:1) + Diphosphate in the cytosol. 2-acyl-glycerophospho-ethanolamine acyltransferase (n-C14:1), encoded by OHGILKNJ_01232.
- 2-Acyl-sn-glycero-3-phosphoglycerol (n-C14:1) + ATP + Tetradecenoate (n-C14:1) -> AMP + Phosphatidylglycerol (ditetradec-7-enoyl, n-C14:1) + Diphosphate in the cytosol. 2-acyl-glycerophospho-glycerol acyltransferase (n-C14:1), encoded by OHGILKNJ_01232.
- H+ + Cis-hexadec-9-enoyl-[acyl-carrier protein] (n-C16:1) + Phosphate -> Acyl carrier protein + Hexadecanoyl-phosphate (n-C16:1) in the cytosol. Acyl-(acyl carrier protein):phosphate acyltransferase (C16:1), encoded by OHGILKNJ_03084 and OHGILKNJ_03088.
- Glycerol 3-phosphate + Hexadecanoyl-phosphate (n-C16:1) -> 1-hexadec-9-enoyl-sn-glycerol 3-phosphate + H+ + Phosphate in the cytosol. Acyl-phosphate:glycerol-3-phosphate acyltransferase (C16:1), encoded by OHGILKNJ_02023.
- 1-hexadec-9-enoyl-sn-glycerol 3-phosphate + Cis-hexadec-9-enoyl-[acyl-carrier protein] (n-C16:1) -> Acyl carrier protein + 1,2-dihexadec-9-enoyl-sn-glycerol 3-phosphate in the cytosol. 1-hexadec-7-enoyl-sn-glycerol 3-phosphate O-acyltransferase (n-C16:1) (EC 2.3.1.51), encoded by OHGILKNJ_02057 or OHGILKNJ_02088.
- CTP + H+ + 1,2-dihexadec-9-enoyl-sn-glycerol 3-phosphate -> CDP-1,2-dihexadec-9-enoylglycerol + Diphosphate in the cytosol. CDP-diacylglycerol synthetase (n-C16:1) (EC 2.7.7.41), encoded by OHGILKNJ_04464.
- CDP-1,2-dihexadec-9-enoylglycerol + H2O -> CMP + 2 H+ + 1,2-dihexadec-9-enoyl-sn-glycerol 3-phosphate in the cytosol. CDP-Diacylglycerol pyrophostatase (n-C16:1) (EC 3.6.1.26), encoded by OHGILKNJ_01368.
- H2O + 1,2-dihexadec-9-enoyl-sn-glycerol 3-phosphate -> 1,2-Diacyl-sn-glycerol (dihexadec-9-enoyl, n-C16:1) + Phosphate in the cytosol. Phosphatidate phosphatase (n-C16:1), encoded by OHGILKNJ_03852.
- 1,2-Diacyl-sn-glycerol (dihexadec-9-enoyl, n-C16:1) + ATP -> ADP + H+ + 1,2-dihexadec-9-enoyl-sn-glycerol 3-phosphate in the cytosol. Diacylglycerol kinase (n-C16:1), encoded by OHGILKNJ_00197.
- CDP-1,2-dihexadec-9-enoylglycerol + Glycerol 3-phosphate -> CMP + H+ + Phosphatidylglycerophosphate (dihexadec-9-enoyl, n-C16:1) in the cytosol. Phosphatidylglycerol synthase (n-C16:1) (EC 2.7.8.5), encoded by OHGILKNJ_02992.
- H2O + Phosphatidylglycerophosphate (dihexadec-9-enoyl, n-C16:1) -> Phosphatidylglycerol (dihexadec-9-enoyl, n-C16:1) + Phosphate in the cytosol. Phosphatidylglycerol phosphate phosphatase (n-C16:1) (EC 3.1.3.27), encoded by OHGILKNJ_02387 or OHGILKNJ_03852.
- CDP-1,2-dihexadec-9-enoylglycerol + L-Serine -> CMP + H+ + Phosphatidylserine (dihexadec-9-enoyl, n-C16:1) in the cytosol. Phosphatidylserine syntase (n-C16:1) (EC 2.7.8.8), encoded by OHGILKNJ_00442.
- H+ + Phosphatidylserine (dihexadec-9-enoyl, n-C16:1) -> CO2 + Phosphatidylethanolamine (dihexadec-9enoyl, n-C16:1) in the cytosol. Phosphatidylserine decarboxylase (n-C16:1) (EC 4.1.1.65), encoded by OHGILKNJ_00068.
- H2O + Hexadecanoyl-phosphate (n-C16:1) -> 2 H+ + Hexadecenoate (n-C16:1) + Phosphate in the cytosol. Acylphosphatase (C16:1), encoded by OHGILKNJ_02959.
- 2-Acyl-sn-glycero-3-phosphoethanolamine (n-C16:1) + ATP + Hexadecenoate (n-C16:1) -> AMP + Phosphatidylethanolamine (dihexadec-9enoyl, n-C16:1) + Diphosphate in the cytosol. 2-acyl-glycerophospho-ethanolamine acyltransferase (n-C16:1), encoded by OHGILKNJ_01232.
- 2-Acyl-sn-glycero-3-phosphoglycerol (n-C16:1) + ATP + Hexadecenoate (n-C16:1) -> AMP + Phosphatidylglycerol (dihexadec-9-enoyl, n-C16:1) + Diphosphate in the cytosol. 2-acyl-glycerophospho-glycerol acyltransferase (n-C16:1), encoded by OHGILKNJ_01232.
- Acetol cytosol + H+ + NADH -> (R)-Propane-1,2-diol + NAD+ in the cytosol. Aldose reductase (acetol), encoded by OHGILKNJ_04016.
- Dihydroxyacetone phosphate + H+ + NADH <-> Glycerol 3-phosphate + NAD+ in the cytosol. Glycerol 3 phosphate dehydrogenase  NAD (EC 1.1.1.8, 1.1.1.94), encoded by OHGILKNJ_04255.
- Dodecanoyl-ACP (n-C12:0ACP) + Glycerol 3-phosphate -> 1-dodecanoyl-sn-glycerol 3-phosphate + Acyl carrier protein in the cytosol. Glycerol-3-phosphate acyltransferase (C12:0) (EC 2.3.1.15), encoded by OHGILKNJ_00198 or (OHGILKNJ_00198 and OHGILKNJ_03088).
- Glycerol 3-phosphate + Cis-tetradec-7-enoyl-[acyl-carrier protein] (n-C14:1) -> 1-tetradec-7-enoyl-sn-glycerol 3-phosphate + Acyl carrier protein in the cytosol. Glycerol-3-phosphate acyltransferase (C14:1) (EC 2.3.1.15), encoded by OHGILKNJ_00198 or (OHGILKNJ_00198 and OHGILKNJ_03088).
- Glycerol 3-phosphate + Cis-hexadec-9-enoyl-[acyl-carrier protein] (n-C16:1) -> 1-hexadec-9-enoyl-sn-glycerol 3-phosphate + Acyl carrier protein in the cytosol. Glycerol-3-phosphate acyltransferase (C16:1) (EC 2.3.1.15), encoded by OHGILKNJ_00198 or OHGILKNJ_01157 or (OHGILKNJ_00198 and OHGILKNJ_03088).
- CDP-1,2-ditetradecanoylglycerol + Glycerol 3-phosphate -> CMP + H+ + Phosphatidylglycerophosphate (ditetradecanoyl, n-C14:0) in the cytosol. Phosphatidylglycerol synthase (n-C14:0), encoded by OHGILKNJ_02992.
- H2O + Phosphatidylglycerophosphate (ditetradecanoyl, n-C14:0) -> Phosphatidylglycerol (ditetradecanoyl, n-C14:0) + Phosphate in the cytosol. Phosphatidylglycerol phosphate phosphatase (n-C14:0), encoded by OHGILKNJ_02387 or OHGILKNJ_03852.
- CDP-1,2-dihexadecanoylglycerol + Glycerol 3-phosphate -> CMP + H+ + Phosphatidylglycerophosphate (dihexadecanoyl, n-C16:0) in the cytosol. Phosphatidylglycerol synthase (n-C16:0) (EC 2.7.8.5), encoded by OHGILKNJ_02992.
- H2O + Phosphatidylglycerophosphate (dihexadecanoyl, n-C16:0) -> Phosphatidylglycerol (dihexadecanoyl, n-C16:0) + Phosphate in the cytosol. Phosphatidylglycerol phosphate phosphatase (n-C16:0) (EC 3.1.3.27), encoded by OHGILKNJ_02387 or OHGILKNJ_03852.
- CDP-1,2-dioctadecanoylglycerol + Glycerol 3-phosphate -> CMP + H+ + Phosphatidylglycerophosphate (dioctadecanoyl, n-C18:0) in the cytosol. Phosphatidylglycerol synthase (n-C18:0) (EC 2.7.8.5), encoded by OHGILKNJ_02992.
- H2O + Phosphatidylglycerophosphate (dioctadecanoyl, n-C18:0) -> Phosphatidylglycerol (dioctadecanoyl, n-C18:0) + Phosphate in the cytosol. Phosphatidylglycerol phosphate phosphatase (n-C18:0) (EC 3.1.3.27), encoded by OHGILKNJ_02387 or OHGILKNJ_03852.
- CDP-1,2-dioctadec-11-enoylglycerol + Glycerol 3-phosphate -> CMP + H+ + Phosphatidylglycerophosphate (dioctadec-11-enoyl, n-C18:1) in the cytosol. Phosphatidylglycerol synthase (n-C18:1) (EC 2.7.8.5), encoded by OHGILKNJ_02992.
- H2O + Phosphatidylglycerophosphate (dioctadec-11-enoyl, n-C18:1) -> Phosphatidylglycerol (dioctadec-11-enoyl, n-C18:1) + Phosphate in the cytosol. Phosphatidylglycerol phosphate phosphatase (n-C18:1) (EC 3.1.3.27), encoded by OHGILKNJ_02387 or OHGILKNJ_03852.
- Sn-Glycero-3-phosphocholine + H2O -> Choline + Glycerol 3-phosphate + H+ in the cytosol. Glycerophosphodiester phosphodiesterase (Glycerophosphocholine) (EC 3.1.4.2, 3.1.4.46), encoded by OHGILKNJ_00370 or OHGILKNJ_01533.
- Sn-Glycero-3-phosphocholine + H2O -> Choline + Glycerol 3-phosphate + H+ in the periplasm. Glycerophosphodiester phosphodiesterase (Glycerophosphocholine) (EC 3.1.4.2, 3.1.4.46), encoded by OHGILKNJ_01533.
- Glycerophosphoserine + H2O -> Glycerol 3-phosphate + H+ + L-Serine in the cytosol. Glycerophosphodiester phosphodiesterase (Glycerophosphoserine) (EC 3.1.4.46), encoded by OHGILKNJ_00370 or OHGILKNJ_01533.
- Glycerophosphoserine + H2O -> Glycerol 3-phosphate + H+ + L-Serine in the periplasm. Glycerophosphodiester phosphodiesterase (Glycerophosphoserine) (EC 3.1.4.46), encoded by OHGILKNJ_01533.
- Sn-Glycero-3-phospho-1-inositol + H2O -> Glycerol 3-phosphate + H+ + Myo-Inositol in the cytosol. Glycerophosphodiester phosphodiesterase (Glycerophosphoinositol) (EC 3.1.4.44), encoded by OHGILKNJ_00370 or OHGILKNJ_01533.
- Sn-Glycero-3-phospho-1-inositol + H2O -> Glycerol 3-phosphate + H+ + Myo-Inositol in the periplasm. Glycerophosphodiester phosphodiesterase (Glycerophosphoinositol) (EC 3.1.4.44), encoded by OHGILKNJ_01533.
- 2-dodecanoyl-sn-glycerol 3-phosphate + H2O -> Dodecanoate (n-C12:0) + Glycerol 3-phosphate + 2 H+ in the cytosol. Lysophospholipase L2 (2-acylglycerophosphotidate, n-C12:0) (EC 3.1.1.5), encoded by OHGILKNJ_01531.
- 2-tetradec-7-enoyl-sn-glycerol 3-phosphate + H2O -> Glycerol 3-phosphate + 2 H+ + Tetradecenoate (n-C14:1) in the cytosol. Lysophospholipase L2 (2-acylglycerophosphotidate, n-C14:1) (EC 3.1.1.5), encoded by OHGILKNJ_01531.
- 2-hexadec-9-enoyl-sn-glycerol 3-phosphate + H2O -> Glycerol 3-phosphate + 2 H+ + Hexadecenoate (n-C16:1) in the cytosol. Lysophospholipase L2 (2-acylglycerophosphotidate, n-C16:1), encoded by OHGILKNJ_01531.
- 2-Acyl-sn-glycero-3-phosphoethanolamine (n-C12:0) + H2O -> Dodecanoate (n-C12:0) + Sn-Glycero-3-phosphoethanolamine + H+ in the cytosol. Lysophospholipase L2 (2-acylglycerophosphoethanolamine, n-C12:0), encoded by OHGILKNJ_01531.
- Sn-Glycero-3-phosphoethanolamine + H2O -> Ethanolamine + Glycerol 3-phosphate + H+ in the cytosol. Glycerophosphodiester phosphodiesterase (Glycerophosphoethanolamine) (EC 3.1.4.2, 3.1.4.46), encoded by OHGILKNJ_00370 or OHGILKNJ_01533.
- 2-Acyl-sn-glycero-3-phosphoethanolamine (n-C14:1) + H2O -> Sn-Glycero-3-phosphoethanolamine + H+ + Tetradecenoate (n-C14:1) in the cytosol. Lysophospholipase L2 (2-acylglycerophosphoethanolamine, n-C14:1), encoded by OHGILKNJ_01531.
- 2-Acyl-sn-glycero-3-phosphoethanolamine (n-C16:1) + H2O -> Sn-Glycero-3-phosphoethanolamine + H+ + Hexadecenoate (n-C16:1) in the cytosol. Lysophospholipase L2 (2-acylglycerophosphoethanolamine, n-C16:1), encoded by OHGILKNJ_01531.
- 2-Acyl-sn-glycero-3-phosphoglycerol (n-C12:0) + H2O -> Dodecanoate (n-C12:0) + Glycerophosphoglycerol + H+ in the cytosol. Lysophospholipase L2 (2-acylglycerophosphoglycerol, n-C12:0), encoded by OHGILKNJ_01531.
- Glycerophosphoglycerol + H2O -> Glycerol 3-phosphate + Glycerol + H+ in the cytosol. Glycerophosphodiester phosphodiesterase (Glycerophosphoglycerol) (EC 3.1.4.46), encoded by OHGILKNJ_00370 or OHGILKNJ_01533.
- 2-Acyl-sn-glycero-3-phosphoglycerol (n-C14:1) + H2O -> Glycerophosphoglycerol + H+ + Tetradecenoate (n-C14:1) in the cytosol. Lysophospholipase L2 (2-acylglycerophosphoglycerol, n-C14:1), encoded by OHGILKNJ_01531.
- 2-Acyl-sn-glycero-3-phosphoglycerol (n-C16:1) + H2O -> Glycerophosphoglycerol + H+ + Hexadecenoate (n-C16:1) in the cytosol. Lysophospholipase L2 (2-acylglycerophosphoglycerol, n-C16:1), encoded by OHGILKNJ_01531.
- H2O + Phosphatidylglycerophosphate (didodecanoyl, n-C12:0) -> Phosphatidylglycerol (didodecanoyl, n-C12:0) + Phosphate in the periplasm. Phosphatidylglycerol phosphate phosphatase (periplasm, n-C14:0) (EC 3.1.3.27), encoded by OHGILKNJ_02387 or OHGILKNJ_03852.
- 2 Phosphatidylglycerol (didodecanoyl, n-C12:0) <-> Cardiolipin (tetradodecanoyl, n-C12:0) + Glycerol in the periplasm. Cardiolipin synthase (periplasmic, n-C12:0), encoded by OHGILKNJ_02765 or OHGILKNJ_03029 or OHGILKNJ_03890.
- Cardiolipin (tetradodecanoyl, n-C12:0) + H2O -> H+ + 1,2-didodecanoyl-sn-glycerol 3-phosphate + Phosphatidylglycerol (didodecanoyl, n-C12:0) in the periplasm. Cardiolipin hydrolase (periplasm, n-C12:0), no gene assigned.
- H2O + 1,2-didodecanoyl-sn-glycerol 3-phosphate -> 2-dodecanoyl-sn-glycerol 3-phosphate + Dodecanoate (n-C12:0) in the periplasm. Phospholipase A1 (phosphatidate, n-C12:0) (periplasm) (EC 3.1.1.32), encoded by OHGILKNJ_01528.
- H2O + 1,2-didodecanoyl-sn-glycerol 3-phosphate -> 1-dodecanoyl-sn-glycerol 3-phosphate + Dodecanoate (n-C12:0) + H+ in the periplasm. Phospholipase A2 (phosphatidate, n-C12:0) (periplasm) (EC 3.1.1.4), encoded by OHGILKNJ_01528.
- 1-dodecanoyl-sn-glycerol 3-phosphate + H2O -> Dodecanoate (n-C12:0) + Glycerol 3-phosphate + H+ in the periplasm. Lysophospholipase L1 (2-acylglycerophosphotidate, n-C12:0) (periplasm) (EC 3.1.1.5), encoded by OHGILKNJ_02483.
- H2O + Phosphatidylglycerol (didodecanoyl, n-C12:0) -> 2-Acyl-sn-glycero-3-phosphoglycerol (n-C12:0) + Dodecanoate (n-C12:0) + H+ in the periplasm. Phospholipase A1 (phosphatidylglycerol, n-C12:0) (periplasm), encoded by OHGILKNJ_01528.
- H2O + Phosphatidylglycerol (didodecanoyl, n-C12:0) -> 1-Acyl-sn-glycero-3-phosphoglycerol (n-C12:0) + Dodecanoate (n-C12:0) + H+ in the periplasm. Phospholipase A2 (phosphatidylglycerol, n-C12:0) (periplasm), encoded by OHGILKNJ_01528.
- 1-Acyl-sn-glycero-3-phosphoglycerol (n-C12:0) + H2O -> Dodecanoate (n-C12:0) + Glycerophosphoglycerol + H+ in the periplasm. Lysophospholipase L1 (2-acylglycerophosphoglycerol, n-C12:0) (periplasm), encoded by OHGILKNJ_02483.
- Glycerophosphoglycerol + H2O -> Glycerol 3-phosphate + Glycerol + H+ in the periplasm. Glycerophosphodiester phosphodiesterase (Glycerophosphoglycerol) (EC 3.1.4.46), encoded by OHGILKNJ_01533.
- 2 Phosphatidylglycerol (ditetradecanoyl, n-C14:0) <-> Cardiolipin (tetratetradecanoyl, n-C14:0) + Glycerol in the periplasm. Cardiolipin synthase (periplasmic, n-C14:0), encoded by OHGILKNJ_02765 or OHGILKNJ_03029 or OHGILKNJ_03890.
- Cardiolipin (tetratetradecanoyl, n-C14:0) + H2O -> H+ + 1,2-ditetradecanoyl-sn-glycerol 3-phosphate + Phosphatidylglycerol (ditetradecanoyl, n-C14:0) in the periplasm. Cardiolipin hydrolase (periplasm, n-C14:0), no gene assigned.
- H2O + 1,2-ditetradecanoyl-sn-glycerol 3-phosphate -> 1,2-Diacyl-sn-glycerol (ditetradecanoyl, n-C14:0) + Phosphate in the periplasm. Phosphatidate phosphatase (periplasmic, n-C14:0), encoded by OHGILKNJ_03852.
- H2O + Phosphatidylglycerol (ditetradecanoyl, n-C14:0) -> 2-Acyl-sn-glycero-3-phosphoglycerol (n-C14:0) + H+ + Tetradecanoate (n-C14:0) in the periplasm. Phospholipase A1 (phosphatidylglycerol, n-C14:0) (periplasm), encoded by OHGILKNJ_01528.
- 2 Phosphatidylglycerol (ditetradec-7-enoyl, n-C14:1) <-> Cardiolipin (tetratetradec-7-enoyl, n-C14:1) + Glycerol in the periplasm. Cardiolipin synthase (periplasmic, n-C14:1), encoded by OHGILKNJ_02765 or OHGILKNJ_03029 or OHGILKNJ_03890.
- Cardiolipin (tetratetradec-7-enoyl, n-C14:1) + H2O -> H+ + 1,2-ditetradec-7-enoyl-sn-glycerol 3-phosphate + Phosphatidylglycerol (ditetradec-7-enoyl, n-C14:1) in the periplasm. Cardiolipin hydrolase (periplasm, n-C14:1), no gene assigned.
- H2O + 1,2-ditetradec-7-enoyl-sn-glycerol 3-phosphate -> 2-tetradec-7-enoyl-sn-glycerol 3-phosphate + Tetradecenoate (n-C14:1) in the periplasm. Phospholipase A1 (phosphatidate, n-C14:1) (periplasm) (EC 3.1.1.32), encoded by OHGILKNJ_01528.
- H2O + 1,2-ditetradec-7-enoyl-sn-glycerol 3-phosphate -> 1-tetradec-7-enoyl-sn-glycerol 3-phosphate + H+ + Tetradecenoate (n-C14:1) in the periplasm. Phospholipase A2 (phosphatidate, n-C14:1) (periplasm) (EC 3.1.1.4), encoded by OHGILKNJ_01528.
- 1-tetradec-7-enoyl-sn-glycerol 3-phosphate + H2O -> Glycerol 3-phosphate + H+ + Tetradecenoate (n-C14:1) in the periplasm. Lysophospholipase L1 (2-acylglycerophosphotidate, n-C14:1) (periplasm) (EC 3.1.1.5), encoded by OHGILKNJ_02483.
- H2O + Phosphatidylglycerol (ditetradec-7-enoyl, n-C14:1) -> 2-Acyl-sn-glycero-3-phosphoglycerol (n-C14:1) + H+ + Tetradecenoate (n-C14:1) in the periplasm. Phospholipase A1 (phosphatidylglycerol, n-C14:1) (periplasm), encoded by OHGILKNJ_01528.
- H2O + Phosphatidylglycerol (ditetradec-7-enoyl, n-C14:1) -> 1-Acyl-sn-glycero-3-phosphoglycerol (n-C14:1) + H+ + Tetradecenoate (n-C14:1) in the periplasm. Phospholipase A2 (phosphatidylglycerol, n-C14:1) (periplasm), encoded by OHGILKNJ_01528.
- 1-Acyl-sn-glycero-3-phosphoglycerol (n-C14:1) + H2O -> Glycerophosphoglycerol + H+ + Tetradecenoate (n-C14:1) in the periplasm. Lysophospholipase L1 (2-acylglycerophosphoglycerol, n-C14:1) (periplasm), encoded by OHGILKNJ_02483.
- 2 Phosphatidylglycerol (dihexadecanoyl, n-C16:0) <-> Cardiolipin (tetrahexadecanoyl, n-C16:0) + Glycerol in the periplasm. Cardiolipin synthase (periplasmic, n-C16:0), encoded by OHGILKNJ_02765 or OHGILKNJ_03029 or OHGILKNJ_03890.
- Cardiolipin (tetrahexadecanoyl, n-C16:0) + H2O -> H+ + 1,2-dihexadecanoyl-sn-glycerol 3-phosphate + Phosphatidylglycerol (dihexadecanoyl, n-C16:0) in the periplasm. Cardiolipin hydrolase (periplasm, n-C16:0), no gene assigned.
- H2O + 1,2-dihexadecanoyl-sn-glycerol 3-phosphate -> 1,2-Diacyl-sn-glycerol (dihexadecanoyl, n-C16:0) + Phosphate in the periplasm. Phosphatidate phosphatase (periplasmic, n-C16:0) (EC 3.1.3.4), encoded by OHGILKNJ_03852.
- H2O + Phosphatidylglycerol (dihexadecanoyl, n-C16:0) -> 2-Acyl-sn-glycero-3-phosphoglycerol (n-C16:0) + H+ + Hexadecanoate (n-C16:0) in the periplasm. Phospholipase A1 (phosphatidylglycerol, n-C16:0) (periplasm), encoded by OHGILKNJ_01528.
- 2 Phosphatidylglycerol (dihexadec-9-enoyl, n-C16:1) <-> Cardiolipin (tetrahexadec-9-enoyl, n-C16:1) + Glycerol in the periplasm. Cardiolipin synthase (periplasmic, n-C16:1), encoded by OHGILKNJ_02765 or OHGILKNJ_03029 or OHGILKNJ_03890.
- Cardiolipin (tetrahexadec-9-enoyl, n-C16:1) + H2O -> H+ + 1,2-dihexadec-9-enoyl-sn-glycerol 3-phosphate + Phosphatidylglycerol (dihexadec-9-enoyl, n-C16:1) in the periplasm. Cardiolipin hydrolase (periplasm, n-C16:1), no gene assigned.
- H2O + 1,2-dihexadec-9-enoyl-sn-glycerol 3-phosphate -> 2-hexadec-9-enoyl-sn-glycerol 3-phosphate + Hexadecenoate (n-C16:1) in the periplasm. Phospholipase A1 (phosphatidate, n-C16:1) (periplasm), encoded by OHGILKNJ_01528.
- H2O + 1,2-dihexadec-9-enoyl-sn-glycerol 3-phosphate -> 1-hexadec-9-enoyl-sn-glycerol 3-phosphate + H+ + Hexadecenoate (n-C16:1) in the periplasm. Phospholipase A2 (phosphatidate, n-C16:1) (periplasm), encoded by OHGILKNJ_01528.
- 1-hexadec-9-enoyl-sn-glycerol 3-phosphate + H2O -> Glycerol 3-phosphate + H+ + Hexadecenoate (n-C16:1) in the periplasm. Lysophospholipase L1 (2-acylglycerophosphotidate, n-C16:1) (periplasm), encoded by OHGILKNJ_02483.
- H2O + Phosphatidylglycerol (dihexadec-9-enoyl, n-C16:1) -> 2-Acyl-sn-glycero-3-phosphoglycerol (n-C16:1) + H+ + Hexadecenoate (n-C16:1) in the periplasm. Phospholipase A1 (phosphatidylglycerol, n-C16:1) (periplasm), encoded by OHGILKNJ_01528.
- H2O + Phosphatidylglycerol (dihexadec-9-enoyl, n-C16:1) -> 1-Acyl-sn-glycero-3-phosphoglycerol (n-C16:1) + H+ + Hexadecenoate (n-C16:1) in the periplasm. Phospholipase A2 (phosphatidylglycerol, n-C16:1) (periplasm), encoded by OHGILKNJ_01528.
- 1-Acyl-sn-glycero-3-phosphoglycerol (n-C16:1) + H2O -> Glycerophosphoglycerol + H+ + Hexadecenoate (n-C16:1) in the periplasm. Lysophospholipase L1 (2-acylglycerophosphoglycerol, n-C16:1) (periplasm), encoded by OHGILKNJ_02483.
- 2 Phosphatidylglycerol (dioctadecanoyl, n-C18:0) <-> Cardiolipin (tetraoctadecanoyl, n-C18:0) + Glycerol in the periplasm. Cardiolipin synthase (periplasmic, n-C18:0), encoded by OHGILKNJ_02765 or OHGILKNJ_03029 or OHGILKNJ_03890.
- Cardiolipin (tetraoctadecanoyl, n-C18:0) + H2O -> H+ + 1,2-dioctadecanoyl-sn-glycerol 3-phosphate + Phosphatidylglycerol (dioctadecanoyl, n-C18:0) in the periplasm. Cardiolipin hydrolase (periplasm, n-C18:0), no gene assigned.
- H2O + 1,2-dioctadecanoyl-sn-glycerol 3-phosphate -> 1,2-Diacyl-sn-glycerol (dioctadecanoyl, n-C18:0) + Phosphate in the periplasm. Phosphatidate phosphatase (periplasmic, n-C18:0), encoded by OHGILKNJ_03852.
- H2O + Phosphatidylglycerol (dioctadecanoyl, n-C18:0) -> 2-Acyl-sn-glycero-3-phosphoglycerol (n-C18:0) + H+ + Octadecanoate (n-C18:0) in the periplasm. Phospholipase A1 (phosphatidylglycerol, n-C18:0) (periplasm), encoded by OHGILKNJ_01528.
- 2 Phosphatidylglycerol (dioctadec-11-enoyl, n-C18:1) <-> Cardiolipin (tetraoctadec-11-enoyl, n-C18:1) + Glycerol in the periplasm. Cardiolipin synthase (periplasmic, n-C18:1), encoded by OHGILKNJ_02765 or OHGILKNJ_03029 or OHGILKNJ_03890.
- Cardiolipin (tetraoctadec-11-enoyl, n-C18:1) + H2O -> H+ + 1,2-dioctadec-11-enoyl-sn-glycerol 3-phosphate + Phosphatidylglycerol (dioctadec-11-enoyl, n-C18:1) in the periplasm. Cardiolipin hydrolase (periplasm, n-C18:1), no gene assigned.
- H2O + 1,2-dioctadec-11-enoyl-sn-glycerol 3-phosphate -> 1,2-Diacyl-sn-glycerol (dioctadec-11-enoyl, n-C18:1) + Phosphate in the periplasm. Phosphatidate phosphatase (periplasmic, n-C18:1), encoded by OHGILKNJ_03852.
- H2O + Phosphatidylglycerol (dioctadec-11-enoyl, n-C18:1) -> 2-Acyl-sn-glycero-3-phosphoglycerol (n-C18:1) + H+ + Octadecenoate (n-C18:1) in the periplasm. Phospholipase A1 (phosphatidylglycerol, n-C18:1) (periplasm), encoded by OHGILKNJ_01528.
- H2O + Phosphatidylglycerophosphate (ditetradecanoyl, n-C14:0) -> Phosphatidylglycerol (ditetradecanoyl, n-C14:0) + Phosphate in the periplasm. Phosphatidylglycerol phosphate phosphatase (periplasm, n-C14:0), encoded by OHGILKNJ_02387 or OHGILKNJ_03852.
- H2O + Phosphatidylglycerophosphate (ditetradec-7-enoyl, n-C14:1) -> Phosphatidylglycerol (ditetradec-7-enoyl, n-C14:1) + Phosphate in the periplasm. Phosphatidylglycerol phosphate phosphatase (periplasm, n-C14:1), encoded by OHGILKNJ_02387 or OHGILKNJ_03852.
- H2O + Phosphatidylglycerophosphate (dihexadecanoyl, n-C16:0) -> Phosphatidylglycerol (dihexadecanoyl, n-C16:0) + Phosphate in the periplasm. Phosphatidylglycerol phosphate phosphatase (periplasm, n-C16:0) (EC 3.1.3.27), encoded by OHGILKNJ_02387 or OHGILKNJ_03852.
- H2O + Phosphatidylglycerophosphate (dihexadec-9-enoyl, n-C16:1) -> Phosphatidylglycerol (dihexadec-9-enoyl, n-C16:1) + Phosphate in the periplasm. Phosphatidylglycerol phosphate phosphatase (periplasm, n-C16:1) (EC 3.1.3.27), encoded by OHGILKNJ_02387 or OHGILKNJ_03852.
- H2O + Phosphatidylglycerophosphate (dioctadecanoyl, n-C18:0) -> Phosphatidylglycerol (dioctadecanoyl, n-C18:0) + Phosphate in the periplasm. Phosphatidylglycerol phosphate phosphatase (periplasm, n-C18:0) (EC 3.1.3.27), encoded by OHGILKNJ_02387 or OHGILKNJ_03852.
- H2O + Phosphatidylglycerophosphate (dioctadec-11-enoyl, n-C18:1) -> Phosphatidylglycerol (dioctadec-11-enoyl, n-C18:1) + Phosphate in the periplasm. Phosphatidylglycerol phosphate phosphatase (periplasm, n-C18:1) (EC 3.1.3.27), encoded by OHGILKNJ_02387 or OHGILKNJ_03852.
- H2O + Phosphatidylethanolamine (didodecanoyl, n-C12:0) -> 2-Acyl-sn-glycero-3-phosphoethanolamine (n-C12:0) + Dodecanoate (n-C12:0) + H+ in the periplasm. Phospholipase A1 (phosphatidylethanolamine, n-C12:0) (periplasm), encoded by OHGILKNJ_01528.
- H2O + Phosphatidylethanolamine (ditetradecanoyl, n-C14:0) -> 2-Acyl-sn-glycero-3-phosphoethanolamine (n-C14:0) + H+ + Tetradecanoate (n-C14:0) in the periplasm. Phospholipase A1 (phosphatidylethanolamine, n-C14:0) (periplasm), encoded by OHGILKNJ_01528.
- H2O + Phosphatidylethanolamine (ditetradec-7-enoyl, n-C14:1) -> 2-Acyl-sn-glycero-3-phosphoethanolamine (n-C14:1) + H+ + Tetradecenoate (n-C14:1) in the periplasm. Phospholipase A1 (phosphatidylethanolamine, n-C14:1) (periplasm), encoded by OHGILKNJ_01528.
- H2O + Phosphatidylethanolamine (dihexadecanoyl, n-C16:0) -> 2-Acyl-sn-glycero-3-phosphoethanolamine (n-C16:0) + H+ + Hexadecanoate (n-C16:0) in the periplasm. Phospholipase A1 (phosphatidylethanolamine, n-C16:0) (periplasm) (EC 3.1.1.32), encoded by OHGILKNJ_01528.
- H2O + Phosphatidylethanolamine (dihexadec-9enoyl, n-C16:1) -> 2-Acyl-sn-glycero-3-phosphoethanolamine (n-C16:1) + H+ + Hexadecenoate (n-C16:1) in the periplasm. Phospholipase A1 (phosphatidylethanolamine, n-C16:1) (periplasm), encoded by OHGILKNJ_01528.
- H2O + Phosphatidylethanolamine (dioctadecanoyl, n-C18:0) -> 2-Acyl-sn-glycero-3-phosphoethanolamine (n-C18:0) + H+ + Octadecanoate (n-C18:0) in the periplasm. Phospholipase A1 (phosphatidylethanolamine, n-C18:0) (periplasm) (EC 3.1.1.32), encoded by OHGILKNJ_01528.
- H2O + Phosphatidylethanolamine (dioctadec-11-enoyl, n-C18:1) -> 2-Acyl-sn-glycero-3-phosphoethanolamine (n-C18:1) + H+ + Octadecenoate (n-C18:1) in the periplasm. Phospholipase A1 (phosphatidylethanolamine, n-C18:1) (periplasm), encoded by OHGILKNJ_01528.
- H2O + Phosphatidylethanolamine (didodecanoyl, n-C12:0) -> 1-Acyl-sn-glycero-3-phosphoethanolamine (n-C12:0) + Dodecanoate (n-C12:0) + H+ in the periplasm. Phospholipase A2 (phosphatidylethanolamine, n-C12:0) (periplasm), encoded by OHGILKNJ_01528.
- 1-Acyl-sn-glycero-3-phosphoethanolamine (n-C12:0) + H2O -> Dodecanoate (n-C12:0) + Sn-Glycero-3-phosphoethanolamine + H+ in the periplasm. Lysophospholipase L1 (2-acylglycerophosphoethanolamine, n-C12:0) (periplasm), encoded by OHGILKNJ_02483.
- Sn-Glycero-3-phosphoethanolamine + H2O -> Ethanolamine + Glycerol 3-phosphate + H+ in the periplasm. Glycerophosphodiester phosphodiesterase (Glycerophosphoethanolamine) (EC 3.1.4.2, 3.1.4.46), encoded by OHGILKNJ_01533.
- H2O + Phosphatidylethanolamine (ditetradec-7-enoyl, n-C14:1) -> 1-Acyl-sn-glycero-3-phosphoethanolamine (n-C14:1) + H+ + Tetradecenoate (n-C14:1) in the periplasm. Phospholipase A2 (phosphatidylethanolamine, n-C14:1) (periplasm), encoded by OHGILKNJ_01528.
- 1-Acyl-sn-glycero-3-phosphoethanolamine (n-C14:1) + H2O -> Sn-Glycero-3-phosphoethanolamine + H+ + Tetradecenoate (n-C14:1) in the periplasm. Lysophospholipase L1 (2-acylglycerophosphoethanolamine, n-C14:1) (periplasm), encoded by OHGILKNJ_02483.
- H2O + Phosphatidylethanolamine (dihexadec-9enoyl, n-C16:1) -> 1-Acyl-sn-glycero-3-phosphoethanolamine (n-C16:1) + H+ + Hexadecenoate (n-C16:1) in the periplasm. Phospholipase A2 (phosphatidylethanolamine, n-C16:1) (periplasm), encoded by OHGILKNJ_01528.
- 1-Acyl-sn-glycero-3-phosphoethanolamine (n-C16:1) + H2O -> Sn-Glycero-3-phosphoethanolamine + H+ + Hexadecenoate (n-C16:1) in the periplasm. Lysophospholipase L1 (2-acylglycerophosphoethanolamine, n-C16:1) (periplasm), encoded by OHGILKNJ_02483.
- CDP-1,2-ditetradecanoylglycerol + H2O -> CMP + 2 H+ + 1,2-ditetradecanoyl-sn-glycerol 3-phosphate in the cytosol. CDP-Diacylglycerol pyrophostatase (n-C14:0) (EC 3.6.1.26), encoded by OHGILKNJ_01368.
- CTP + H+ + 1,2-ditetradecanoyl-sn-glycerol 3-phosphate -> CDP-1,2-ditetradecanoylglycerol + Diphosphate in the cytosol. CDP-diacylglycerol synthetase (n-C14:0) (EC 2.7.7.41), encoded by OHGILKNJ_04464.
- H2O + 1,2-ditetradecanoyl-sn-glycerol 3-phosphate -> 1,2-Diacyl-sn-glycerol (ditetradecanoyl, n-C14:0) + Phosphate in the cytosol. Phosphatidate phosphatase (n-C14:0), encoded by OHGILKNJ_03852.
- 1,2-Diacyl-sn-glycerol (ditetradecanoyl, n-C14:0) + ATP -> ADP + H+ + 1,2-ditetradecanoyl-sn-glycerol 3-phosphate in the cytosol. Diacylglycerol kinase (n-C14:0), encoded by OHGILKNJ_00197.
- CDP-1,2-dihexadecanoylglycerol + H2O -> CMP + 2 H+ + 1,2-dihexadecanoyl-sn-glycerol 3-phosphate in the cytosol. CDP-Diacylglycerol pyrophostatase (n-C16:0) (EC 3.6.1.26), encoded by OHGILKNJ_01368.
- CTP + H+ + 1,2-dihexadecanoyl-sn-glycerol 3-phosphate -> CDP-1,2-dihexadecanoylglycerol + Diphosphate in the cytosol. CDP-diacylglycerol synthetase (n-C16:0) (EC 2.7.7.41), encoded by OHGILKNJ_04464.
- H2O + 1,2-dihexadecanoyl-sn-glycerol 3-phosphate -> 1,2-Diacyl-sn-glycerol (dihexadecanoyl, n-C16:0) + Phosphate in the cytosol. Phosphatidate phosphatase (n-C16:0) (EC 3.1.3.4), encoded by OHGILKNJ_03852.
- 1,2-Diacyl-sn-glycerol (dihexadecanoyl, n-C16:0) + ATP -> ADP + H+ + 1,2-dihexadecanoyl-sn-glycerol 3-phosphate in the cytosol. Diacylglycerol kinase (n-C16:0) (EC 2.7.1.107), encoded by OHGILKNJ_00197 or OHGILKNJ_04370.
- CDP-1,2-dioctadecanoylglycerol + H2O -> CMP + 2 H+ + 1,2-dioctadecanoyl-sn-glycerol 3-phosphate in the cytosol. CDP-Diacylglycerol pyrophostatase (n-C18:0) (EC 3.6.1.26), encoded by OHGILKNJ_01368.
- CTP + H+ + 1,2-dioctadecanoyl-sn-glycerol 3-phosphate -> CDP-1,2-dioctadecanoylglycerol + Diphosphate in the cytosol. CDP-diacylglycerol synthetase (n-C18:0) (EC 2.7.7.41), encoded by OHGILKNJ_04464.
- H2O + 1,2-dioctadecanoyl-sn-glycerol 3-phosphate -> 1,2-Diacyl-sn-glycerol (dioctadecanoyl, n-C18:0) + Phosphate in the cytosol. Phosphatidate phosphatase (n-C18:0), encoded by OHGILKNJ_03852.
- 1,2-Diacyl-sn-glycerol (dioctadecanoyl, n-C18:0) + ATP -> ADP + H+ + 1,2-dioctadecanoyl-sn-glycerol 3-phosphate in the cytosol. Diacylglycerol kinase (n-C18:0), encoded by OHGILKNJ_00197.
- CDP-1,2-dioctadec-11-enoylglycerol + H2O -> CMP + 2 H+ + 1,2-dioctadec-11-enoyl-sn-glycerol 3-phosphate in the cytosol. CDP-Diacylglycerol pyrophostatase (n-C18:1) (EC 3.6.1.26), encoded by OHGILKNJ_01368.
- CTP + H+ + 1,2-dioctadec-11-enoyl-sn-glycerol 3-phosphate -> CDP-1,2-dioctadec-11-enoylglycerol + Diphosphate in the cytosol. CDP-diacylglycerol synthetase (n-C18:1) (EC 2.7.7.41), encoded by OHGILKNJ_04464.
- H2O + 1,2-dioctadec-11-enoyl-sn-glycerol 3-phosphate -> 1,2-Diacyl-sn-glycerol (dioctadec-11-enoyl, n-C18:1) + Phosphate in the cytosol. Phosphatidate phosphatase (n-C18:1), encoded by OHGILKNJ_03852.
- 1,2-Diacyl-sn-glycerol (dioctadec-11-enoyl, n-C18:1) + ATP -> ADP + H+ + 1,2-dioctadec-11-enoyl-sn-glycerol 3-phosphate in the cytosol. Diacylglycerol kinase (n-C18:1), encoded by OHGILKNJ_00197.

Genes: OHGILKNJ_01232, OHGILKNJ_03084, OHGILKNJ_03088, OHGILKNJ_02057, OHGILKNJ_02088, OHGILKNJ_04016, OHGILKNJ_02023, OHGILKNJ_02959, OHGILKNJ_01368, OHGILKNJ_02765, OHGILKNJ_03029, OHGILKNJ_03890, OHGILKNJ_00197, OHGILKNJ_04370, OHGILKNJ_04464, OHGILKNJ_00198, OHGILKNJ_01157, OHGILKNJ_04255, OHGILKNJ_00370, OHGILKNJ_01533, OHGILKNJ_02483, OHGILKNJ_01531, OHGILKNJ_03852, OHGILKNJ_02387, OHGILKNJ_02992, OHGILKNJ_01528, OHGILKNJ_00068, OHGILKNJ_00442